One subsystem of KBase model GCF_000024085.1, a genome-scale metabolic model of Kangiella koreensis DSM 16069: 7 reactions and 5 genes.
The model file names no subsystems; reactions are grouped by the subsystem or pathway that their identifiers have in BiGG, VMH, KEGG or MetaCyc, so a group may be only a fragment of its pathway.

- NADP + 5-Methyltetrahydrofolate <=> NADPH + H+ + 5-10-Methylenetetrahydrofolate in the cytosol. 5-methyltetrahydrofolate:NADP+ oxidoreductase (EC 1.5.1.20), encoded by KKOR_RS08075. KEGG R01224.
- NADP + 5-10-Methylenetetrahydrofolate <=> NADPH + 5-10-Methenyltetrahydrofolate in the cytosol. 5,10-methylenetetrahydrofolate:NADP+ oxidoreductase (EC 1.5.1.5), encoded by KKOR_RS09860. KEGG R01220.
- H2O + 5-10-Methenyltetrahydrofolate <=> H+ + 10-Formyltetrahydrofolate in the cytosol. 5,10-Methenyltetrahydrofolate 5-hydrolase(decyclizing) (EC 3.5.4.9), encoded by KKOR_RS09860. KEGG R01655.
- NAD + 5-Methyltetrahydrofolate <=> NADH + H+ + 5-10-Methylenetetrahydrofolate in the cytosol. 5-methyltetrahydrofolate:NAD+ oxidoreductase (EC 1.5.1.20), encoded by KKOR_RS08075. KEGG R07168.
- ATP + 5-Formyltetrahydrofolate => ADP + Phosphate + 5-10-Methenyltetrahydrofolate in the cytosol. 5-Formyltetrahydrofolate cyclo-ligase (ADP-forming) (EC 6.3.3.2), encoded by KKOR_RS12405. KEGG R02301.
- NADP + Tetrahydrofolate <=> NADPH + H+ + Dihydrofolate in the cytosol. 5,6,7,8-Tetrahydrofolate:NADP+ oxidoreductase (EC 1.5.1.3), encoded by KKOR_RS10875 or KKOR_RS12125. KEGG R00939.
- NADP + Dihydrofolate <=> NADPH + H+ + Folate in the cytosol. Dihydrofolate:NADP+ oxidoreductase (EC 1.5.1.3), encoded by KKOR_RS10875 or KKOR_RS12125. KEGG R02236.

Genes: KKOR_RS08075, KKOR_RS09860, KKOR_RS12405, KKOR_RS10875, KKOR_RS12125

Subsystem: One carbon pool by folate